One subsystem of AGORA2 Escherichia coli 2747800, a genome-scale metabolic model of Escherichia coli 2747800, version 2.01: 13 reactions and 11 genes.

- ATP + pantetheine ⇌ ADP + H+ + Pantetheine 4-phosphate in the cytosol. ATP:Pantothenate 4-Phosphotransferase (EC 2.7.1.33), encoded by 1116010.3.206_7.peg.
- ATP + H+ + Pantetheine 4-phosphate → Dephospho-CoA + Diphosphate in the cytosol. Phosphopantetheine Adenylyltransferase (Ec 2.7.7.3), encoded by 1116010.3.320_15.peg.
- ATP + Dephospho-CoA → ADP + CoA + H+ in the cytosol. Dephospho Coenzyme A Kinase (EC 2.7.1.24), encoded by 1116010.3.98_12.peg.
- 2-Dehydropantoate ⇌ 3-methyl-2-oxobutanoate + formaldehyde in the cytosol. 2 dehydropantoate formaldehyde lyase 3 methyl 2 oxobutanoate forming, encoded by EC2747800_RS22045.
- 3-methyl-2-oxobutanoate + H2O + 5,10-Methylenetetrahydrofolate → 2-Dehydropantoate + 5,6,7,8-Tetrahydrofolate in the cytosol. 3-methyl-2-oxobutanoate hydroxymethyltransferase (EC 2.1.2.11), encoded by 1116010.3.129.peg.
- 2-Dehydropantoate + H+ + NADPH → NADP+ + (R)-Pantoate in the cytosol. 2-dehydropantoate 2-reductase (EC 1.1.1.169), encoded by 1116010.3.503.peg.
- beta-alanine + ATP + (R)-Pantoate → AMP + H+ + (R)-Pantothenate + Diphosphate in the cytosol. pantothenate synthase (EC 6.3.2.1), encoded by 1116010.3.128.peg.
- ATP + (R)-Pantothenate → D-4-Phosphopantothenate + ADP + H+ in the cytosol. Pantothenate Kinase (EC 2.7.1.33), encoded by 1116010.3.206_7.peg.
- D-4-Phosphopantothenate + ATP + L-cysteine → N-((R)-4-Phosphopantothenoyl)-L-cysteine + AMP + H+ + Diphosphate in the cytosol. Phosphopantothenate-Cysteine Ligase (EC 6.3.2.-, 6.3.2.5), encoded by EC2747800_RS01665.
- N-((R)-4-Phosphopantothenoyl)-L-cysteine + H+ → CO2 + Pantetheine 4-phosphate in the cytosol. Phosphopantothenoylcysteine Decarboxylase (EC 4.1.1.36), encoded by 1116010.3.325.peg.
- D-4-Phosphopantothenate + CTP + L-cysteine → N-((R)-4-Phosphopantothenoyl)-L-cysteine + CMP + H+ + Diphosphate in the cytosol. (R)-4-Phosphopantothenate:L-Cysteine Ligase Ec:6.3.2.5, encoded by 1116010.3.325.peg.
- apoprotein + CoA → acyl carrier protein + H+ + adenosine 3,5-bismonophosphate(4-) in the cytosol. acyl-carrier protein synthase (EC 2.7.8.7), encoded by EC2747800_RS14195.
- acyl carrier protein + H2O → apoprotein + H+ + Pantetheine 4-phosphate in the cytosol. [acyl-carrier-protein] phosphodiesterase (EC 3.1.4.14), encoded by EC2747800_RS02420.

Subsystem: CoA synthesis